One subsystem of output_orthofinder_from_LF82 (PaulineGHG/aucomana), a genome-scale metabolic model of an organism or community that the file does not name: 4 reactions and 14 genes.

reaction | equation | compartment | EC | gene rule | PMID
CTP synthase | L-glutamine + H2O => L-glutamate + ammonium | cytosol | - | (UTI89_C3649) or (UTI89_C2298) or (UTI89_C2296) or (UTI89_C3149) or (UTI89_C3650) or (UTI89_C2825) or (UTI89_C1743) or (UTI89_C0516) or (UTI89_C0036) or (UTI89_C0668) or (UTI89_C0037) | -
glutamate 5-kinase | L-glutamate + ATP => γ-L-glutamyl 5-phosphate + ADP | cytosol | - | UTI89_C0283 | -
Gamma-glutamyl phosphate reductase | γ-L-glutamyl 5-phosphate + NADPH + H+ => NADP+ + L-glutamate-5-semialdehyde + phosphate | cytosol | - | UTI89_C0284 | -
Ornithine carbamoyltransferase chain I (EC213 3) | L-ornithine + carbamoyl phosphate <=> H+ + L-citrulline + phosphate | cytosol | - | UTI89_C4860 | -

Genes: UTI89_C3649, UTI89_C2298, UTI89_C2296, UTI89_C3149, UTI89_C3650, UTI89_C2825, UTI89_C1743, UTI89_C0516, UTI89_C0036, UTI89_C0668, UTI89_C0037, UTI89_C0283, UTI89_C0284, UTI89_C4860

Subsystem: L-citrulline biosynthesis